One subsystem of Results_151012_glucose_0.25_iMM904_NADcorrected_1127_FTHFLm_YPD (tlawrence3/Tasmanian-Devil), a genome-scale metabolic model of Saccharomyces cerevisiae S288C: 12 reactions and 17 genes.
The model file names no subsystems; reactions are grouped by the subsystem or pathway that their identifiers have in BiGG, VMH, KEGG or MetaCyc, so a group may be only a fragment of its pathway.

1. R_G6PDH2
   D Glucose 6 phosphate + NADP+ → 6 phospho D glucono 1 5 lactone + H + Nicotinamide adenine dinucleotide phosphate reduced  (cytosol)
   Genes: ZWF1

2. 6-phosphogluconolactonase, EC 3.1.1.31
   6 phospho D glucono 1 5 lactone + H2O → 6 Phospho D gluconate + H  (cytosol)
   Genes: SOL1 or SOL3 or SOL4 or SOL2

3. Phosphogluconate dehydrogenase, EC 1.1.1.351, 1.1.1.44
   6 Phospho D gluconate + NADP+ → CO2 + Nicotinamide adenine dinucleotide phosphate reduced + D Ribulose 5 phosphate  (cytosol)
   Genes: GND2 or GND1

4. Ribulose 5-phosphate 3-epimerase, EC 5.1.3.1
   D Ribulose 5 phosphate ⇌ D Xylulose 5 phosphate  (cytosol)
   Genes: RPE1

5. Transketolase, EC 2.2.1.1
   alpha D Ribose 5 phosphate + D Xylulose 5 phosphate ⇌ Glyceraldehyde 3 phosphate + Sedoheptulose 7 phosphate  (cytosol)
   Genes: TKL2 or TKL1

6. Transaldolase, EC 2.2.1.2
   Glyceraldehyde 3 phosphate + Sedoheptulose 7 phosphate ⇌ D Erythrose 4 phosphate + D Fructose 6 phosphate  (cytosol)
   Genes: TAL1 or NQM1

7. Sedoheptulose 1,7-bisphosphate D-glyceraldehyde-3-phosphate-lyase, EC 4.1.2, 4.1.2.13
   Sedoheptulose 1 7 bisphosphate ⇌ Dihydroxyacetone_phosphate + D Erythrose 4 phosphate  (cytosol)
   Genes: FBA1

8. Transketolase, EC 2.2.1.1
   D Erythrose 4 phosphate + D Xylulose 5 phosphate ⇌ D Fructose 6 phosphate + Glyceraldehyde 3 phosphate  (cytosol)
   Genes: TKL1 or TKL2

9. Phosphofructokinase (s7p), EC 2.7.1, 2.7.1.11
   ATP + Sedoheptulose 7 phosphate → ADP + H + Sedoheptulose 1 7 bisphosphate  (cytosol)
   Genes: PFK1 and PFK2

10. Ribose-5-phosphate isomerase, EC 5.3.1.6
   alpha D Ribose 5 phosphate ⇌ D Ribulose 5 phosphate  (cytosol)
   Genes: RKI1

11. Glucose 6 phosphate dehydrogenase  endoplasmic reticulum, EC 1.1.1.363, 1.1.1.49
   D Glucose 6 phosphate + NADP+ → 6 phospho D glucono 1 5 lactone + H + Nicotinamide adenine dinucleotide phosphate reduced  (endoplasmic reticulum)

12. Glucose 6 phosphate isomerase, EC 5.1.3.15, 5.3.1.9
   D Glucose 6 phosphate ⇌ beta D glucose 6 phosphate  (cytosol)
   Genes: PGI1

Subsystem: Pentose phosphate pathway